Pyruvate metabolism in Enterococcus faecium UAA1280
Subsystem of AGORA2 Enterococcus faecium UAA1280, a genome-scale metabolic model of Enterococcus faecium UAA1280, version 2.01. It holds 18 reactions and 20 genes.

1. acetaldehyde dehydrogenase (acetylating), EC 1.2.1.10
   Acetaldehyde + Coenzyme A + Nicotinamide adenine dinucleotide <=> Acetyl-CoA + proton + Nicotinamide adenine dinucleotide - reduced  (cytosol)
   Genes: UA3_RS01185

2. Acetyl-CoA:carbon-dioxide ligase (ADP-forming), EC 6.4.1.2
   Acetyl-CoA + Carboxybiotin-carboxyl-carrier protein => Holocarboxylase (biotin covalent bound to Lys residue of apoC) + Malonyl-CoA  (cytosol)
   Genes: UA3_RS11460 and UA3_RS11465

3. Pyruvate-flavodoxin oxidoreductase (EC 1.2.7.-), EC 1.2.7.1
   Acetyl-CoA + Carbon dioxide + Reduced ferredoxin <=> Coenzyme A + Oxidized ferredoxin + proton + Pyruvate  (cytosol)
   Genes: UA3_RS06170

4. D-Lactate Dehydrogenase, EC 1.1.1.28
   D-lactate + Nicotinamide adenine dinucleotide <=> proton + Nicotinamide adenine dinucleotide - reduced + Pyruvate  (cytosol)
   Genes: UA3_RS13770 or UA3_RS08520

5. pyruvate formate lyase, EC 2.3.1.54
   Coenzyme A + Pyruvate => Acetyl-CoA + Formate  (cytosol)
   Genes: UA3_RS08685 or UA3_RS08680

6. phosphotransacetylase, EC 2.3.1.8
   Acetyl-CoA + hydrogenphosphate <=> Acetyl phosphate + Coenzyme A  (cytosol)
   Genes: UA3_RS03295

7. acetate kinase, EC 2.7.2.1
   Acetate + ATP <=> Acetyl phosphate + ADP  (cytosol)
   Genes: UA3_RS12380

8. pyruvate oxidase, EC 1.2.3.3
   proton + O2 + hydrogenphosphate + Pyruvate => Acetyl phosphate + Carbon dioxide + Hydrogen peroxide  (cytosol)
   Genes: UA3_RS00185

9. alcohol dehydrogenase (glycerol), EC 1.1.1.1
   D-Glyceraldehyde + proton + Nicotinamide adenine dinucleotide - reduced <=> Glycerol + Nicotinamide adenine dinucleotide  (cytosol)
   Genes: UA3_RS13315 or UA3_RS01185

10. Dihydroxyacetone phosphotransferase, EC 2.7.1.121
   glycerone + Phosphoenolpyruvate => Dihydroxyacetone phosphate + Pyruvate  (cytosol)
   Genes: UA3_RS01910 or UA3_RS01910 or UA3_RS01920 or UA3_RS01915

11. Methylglyoxal Synthase, EC 4.2.3.3
   Dihydroxyacetone phosphate => methylglyoxal + hydrogenphosphate  (cytosol)
   Genes: UA3_RS13450

12. Lactoylglutathione Lyase, EC 4.4.1.5
   Reduced glutathione + methylglyoxal => (R)-S-lactoylglutathionate(1-)  (cytosol)
   Genes: UA3_RS03740

13. Hydroxyacylglutathione Hydrolase, EC 3.1.2.6
   Water + (R)-S-lactoylglutathionate(1-) => Reduced glutathione + proton + D-lactate  (cytosol)
   Genes: UA3_RS08130

14. D-Lactate dehydrogenase irreversible, EC 1.1.2.4, 1.1.2.5
   2 Ferricytochrome c + D-lactate => 2 Ferrocytochrome C + 2 proton + Pyruvate  (cytosol)
   Genes: UA3_RS13770 or UA3_RS08520

15. D-lactate dehydrogenase, EC 1.1.2.4
   D-lactate + Ubiquinone-8 => Pyruvate + Ubiquinol-8  (cytosol)
   Genes: UA3_RS08520 or UA3_RS13770

16. L-Lactate dehydrogenase, irreversible
   2 Ferricytochrome c + L-lactate => 2 Ferrocytochrome C + 2 proton + Pyruvate  (cytosol)
   Genes: UA3_RS14940 or UA3_RS07515

17. L-Lactate dehydrogenase (ubiquinone), EC 1.1.2.3
   L-lactate + Ubiquinone-8 => Pyruvate + Ubiquinol-8  (cytosol)
   Genes: UA3_RS14940 or UA3_RS07515

18. L-Lactate dehydrogenase (menaquinone), EC 1.1.2.3
   L-lactate + Menaquinone 8 => Menaquinol 8 + Pyruvate  (cytosol)
   Genes: UA3_RS07515 or UA3_RS14940

Genes: UA3_RS01185, UA3_RS11460, UA3_RS11465, UA3_RS12380, UA3_RS13315, UA3_RS01910, UA3_RS01920, UA3_RS01915, UA3_RS13770, UA3_RS08520, UA3_RS08130, UA3_RS03740, UA3_RS14940, UA3_RS07515, UA3_RS13450, UA3_RS08685, UA3_RS08680, UA3_RS06170, UA3_RS03295, UA3_RS00185